Glycolysis / Gluconeogenesis in Bacillus infantis NRRL B-14911
Subsystem of 1367477.3 (emmamglass/ProbioticsAndWomensHealth), a genome-scale metabolic model of Bacillus infantis NRRL B-14911. It holds 32 reactions and 68 genes.
The model file names no subsystems; reactions are grouped by the subsystem or pathway that their identifiers have in BiGG, VMH, KEGG or MetaCyc, so a group may be only a fragment of its pathway.
The model names genes by KEGG entries, such as bif:N288_13770. These are probably homologs, not this organism's own genes.

1. 2-Phospho-D-glycerate 2,3-phosphomutase (rxn35234_c), EC 5.4.2.1, 5.4.2.11, 5.4.2.12
   3-Phosphoglycerate ⇌ 2-Phospho-D-glycerate  (cytosol)
   Genes: bif:N288_13770 or sth:STH2126 or bif:N288_21590 or bif:N288_02985 or bif:N288_01125 or bif:N288_17615

2. 14-3-2-protein (rxn37953_c), EC 4.2.1.11
   2-Phospho-D-glycerate ⇌ H2O + Phosphoenolpyruvate  (cytosol)
   Genes: bif:N288_21585

3. ATP:pyruvate 2-O-phosphotransferase (rxn35242_c), EC 2.7.1.40
   ADP + Phosphoenolpyruvate + H+ ⇌ ATP + Pyruvate  (cytosol)
   Genes: bif:N288_19630

4. pyruvate dehydrogenase E1 component alpha subunit (rxn31361_c), EC 1.2.4.1, 2.2.1.6, 4.1.1.1
   Pyruvate + TPP + H+ → CO2 + 2-Hydroxyethyl-ThPP  (cytosol)
   Genes: bif:N288_19285 or bif:N288_08790 or bif:N288_11520 or bif:N288_19290 or bif:N288_11515 or bif:N288_08785

5. 2-(alpha-Hydroxyethyl)thiamine diphosphate:lipoamide (rxn34254_c), EC 1.2.4.1
   Lipoamide + 2-Hydroxyethyl-ThPP ⇌ TPP + S-Acetyldihydrolipoamide  (cytosol)
   Genes: bif:N288_08790 or bif:N288_11520 or bif:N288_11515 or bif:N288_08785

6. DIHYDLIPACETRANS-RXN (rxn38077_c), EC 2.3.1.12
   Dihydrolipoamide + Acetyl-CoA ⇌ S-Acetyldihydrolipoamide + CoA  (cytosol)
   Genes: dca:Desca_0775 or bon:A361_12130 or bif:N288_08795

7. pyruvate synthase (rxn35453_c), EC 1.2.7.-, 1.2.7.1
   CoA + Pyruvate + 2 Oxidizedferredoxin ⇌ CO2 + Acetyl-CoA + H+ + 2 Reducedferredoxin  (cytosol)
   Genes: bif:N288_10160 or bif:N288_10165

8. (S)-Lactate:NAD+ oxidoreductase (rxn34240_c), EC 1.1.1.27
   L-Lactate + NAD ⇌ NADH + Pyruvate + H+  (cytosol)
   Genes: bif:N288_02485

9. ATP:oxaloacetate carboxy-lyase (transphosphorylating) (rxn35519_c), EC 4.1.1.49
   ATP + Oxaloacetate ⇌ ADP + CO2 + Phosphoenolpyruvate  (cytosol)
   Genes: bif:N288_20270

10. 3-PGK (rxn38257_c), EC 2.7.2.3
   ATP + 3-Phosphoglycerate ⇌ ADP + 1,3-Bisphospho-D-glycerate  (cytosol)
   Genes: bif:N288_21600

11. 3-phosphoglyceraldehyde dehydrogenase (rxn38113_c), EC 1.2.1.12, 1.2.1.59
   NAD + Phosphate + Glyceraldehyde3-phosphate ⇌ 1,3-Bisphospho-D-glycerate + NADH + H+  (cytosol)
   Genes: bif:N288_21605 or bif:N288_19545 or xyk:GT347_12830

12. Enzyme N6-(Dihydrolipoyl)Lysine:Nad+ Oxidoreductase; Dihydrolipoyl Dehydrogenase (rxn31329_c), EC 1.8.1.4
   Dihydrolipoamide-E + NAD ⇌ Enzyme N6-(lipoyl)lysine + NADH + H+  (cytosol)
   Genes: bif:N288_11530 or bif:N288_08800 or bif:N288_17735

13. ALCOHOL-DEHYDROG-RXN (rxn38034_c), EC 1.1.1.1, 1.1.1.71
   Ethanol + NAD ⇌ NADH + H+ + Acetaldehyde  (cytosol)
   Genes: rpc:RPC_2974 or bif:N288_03165 or bif:N288_24615 or bxe:Bxe_B2518 or caby:Cabys_569 or btk:BT9727_0165

14. Aldehyde Dehydrogenase, Putative (Aldh) (rxn31362_c), EC 1.2.1.3, 1.2.1.5
   Acetaldehyde + H2O + NAD ⇌ NADH + Acetate + 2 H+  (cytosol)
   Genes: bif:N288_02875 or bif:N288_12280 or bif:N288_14955 or bif:N288_04285 or bif:N288_11990

15. Acetyl-Coa Synthetase (rxn30338_c), EC 6.2.1.1
   ATP + CoA + Acetate → PPi + AMP + Acetyl-CoA + H+  (cytosol)
   Genes: bif:N288_19885 or bif:N288_19805

16. Phosphoglucomutase (rxn33867_c), EC 5.4.2.2, 5.4.2.5
   Glucose-1-phosphate ⇌ D-glucose-6-phosphate  (cytosol)
   Genes: scou:SCORR_v1c07590 or bif:N288_06225

17. Glucose-6-Phosphate Isomerase (rxn34220_c), EC 5.1.3.15, 5.3.1.9
   D-glucose-6-phosphate ⇌ beta-D-Glucose 6-phosphate  (cytosol)
   Genes: eri:EEI45_01100 or bif:N288_20660 or bbe:BBR47_08920

18. Glucose-6-Phosphate Isomerase (rxn33486_c), EC 5.3.1.9
   beta-D-Glucose 6-phosphate ⇌ D-fructose-6-phosphate  (cytosol)
   Genes: eri:EEI45_01100 or bif:N288_20660 or bbe:BBR47_08920

19. Glucokinase (rxn33404_c), EC 2.7.1.1, 2.7.1.2
   ATP + beta-D-Glucose ⇌ ADP + H+ + beta-D-Glucose 6-phosphate  (cytosol)
   Genes: bce:BC0441 or cbe:Cbei_4565 or upv:EJN92_03410 or bif:N288_18120 or bif:N288_14975 or myl:C3E77_01360 or masw:AM586_23275 or hor:Hore_16050 or dku:Desku_3303

20. Salicin 6-phosphate glucohydrolase (rxn03482_c), EC 3.2.1.86
   Salicin-6P + H2O ⇌ Saligenin + beta-D-Glucose 6-phosphate  (cytosol)
   Genes: bif:N288_10570 or bif:N288_14185 or bif:N288_05165 or bif:N288_22775 or bif:N288_22835

21. Arbutin 6-phosphate glucohydrolase (rxn03481_c), EC 3.2.1.86
   Arbutin-6P + H2O ⇌ Quinol + beta-D-Glucose 6-phosphate  (cytosol)
   Genes: bif:N288_10570 or bif:N288_14185 or bif:N288_05165 or bif:N288_22775 or bif:N288_22835

22. Protein-N(pai)-phosphohistidine:sugar N(pai)-phosphotransferase (rxn06678_c), EC 2.7.1.69
   Salicin + Protein N-pros-phosphohistidine ⇌ Salicin-6P + Protein histidine  (cytosol)
   Genes: bif:N288_16255

23. Protein-N(pai)-phosphohistidine:sugar N(pai)-phosphotransferase (rxn15363_c), EC 2.7.1.69
   Protein N-pros-phosphohistidine + ALPHA-D-GLUCOSE ⇌ Protein histidine + 6-O-phosphonato-alpha-D-glucopyranose  (cytosol)
   Genes: bif:N288_24435 or bif:N288_16255

24. Protein-N(pai)-phosphohistidine:sugar N(pai)-phosphotransferase (rxn06860_c), EC 2.7.1.69
   Ursin + Protein N-pros-phosphohistidine ⇌ Arbutin-6P + Protein histidine  (cytosol)
   Genes: bif:N288_16255

25. RXN-6182 (rxn38399_c), EC 5.3.1.9
   6-O-phosphonato-alpha-D-glucopyranose ⇌ 6-O-phosphonato-beta-D-fructofuranose  (cytosol)
   Genes: eri:EEI45_01100 or bif:N288_20660 or bbe:BBR47_08920

26. 6-phosphofructokinase (rxn38004_c), EC 2.7.1.11
   ATP + 6-O-phosphonato-beta-D-fructofuranose ⇌ 1,6-di-O-phosphonato-beta-D-fructofuranose + ADP + H+  (cytosol)
   Genes: bif:N288_19640

27. D-fructose 1,6-diphosphatase (rxn30665_c), EC 3.1.3.11
   H2O + 1,6-di-O-phosphonato-beta-D-fructofuranose ⇌ Phosphate + 6-O-phosphonato-beta-D-fructofuranose  (cytosol)
   Genes: bif:N288_23875

28. 1,6-Diphosphofructose aldolase (rxn38097_c), EC 4.1.2.13
   1,6-di-O-phosphonato-beta-D-fructofuranose ⇌ Glycerone-phosphate + Glyceraldehyde3-phosphate  (cytosol)
   Genes: bif:N288_23890

29. Triosephosphate Isomerase (rxn33035_c), EC 5.3.1.1
   Glyceraldehyde3-phosphate ⇌ Glycerone-phosphate  (cytosol)
   Genes: bif:N288_21595

30. ATP:alpha-D-glucose 6-phosphotransferase (rxn38359_c), EC 2.7.1.1, 2.7.1.2
   ATP + ALPHA-D-GLUCOSE ⇌ ADP + H+ + 6-O-phosphonato-alpha-D-glucopyranose  (cytosol)
   Genes: bce:BC0441 or cbe:Cbei_4565 or upv:EJN92_03410 or bif:N288_18120 or bif:N288_14975 or myl:C3E77_01360 or masw:AM586_23275 or hor:Hore_16050 or dku:Desku_3303

31. Aldose 1-epimerase (rxn34185_c), EC 5.1.3.3
   D-Glucose ⇌ beta-D-Glucose  (cytosol)
   Genes: bif:N288_02145

32. Alpha-D-Glucose-1-Phosphate Phosphohydrolase (rxn15095_c), EC 3.1.3.10
   H2O + Glucose-1-phosphate → Phosphate + ALPHA-D-GLUCOSE  (cytosol)
   Genes: lact:D7I46_10640

Genes: bif:N288_19630, eri:EEI45_01100, bif:N288_20660, bbe:BBR47_08920, dca:Desca_0775, bon:A361_12130, bif:N288_08795, bif:N288_19285, bif:N288_08790, bif:N288_11520, bif:N288_19290, bif:N288_11515, bif:N288_08785, bif:N288_13770, sth:STH2126, bif:N288_21590, bif:N288_02985, bif:N288_01125, bif:N288_17615, bif:N288_02875, bif:N288_12280, bif:N288_14955, bif:N288_04285, bif:N288_11990, bif:N288_10160, bif:N288_10165, bif:N288_19640, bif:N288_21605, bif:N288_19545, xyk:GT347_12830, bce:BC0441, cbe:Cbei_4565, upv:EJN92_03410, bif:N288_18120, bif:N288_14975, myl:C3E77_01360, masw:AM586_23275, hor:Hore_16050, dku:Desku_3303, bif:N288_21600, bif:N288_11530, bif:N288_08800, bif:N288_17735, bif:N288_21595, bif:N288_19885, bif:N288_19805, rpc:RPC_2974, bif:N288_03165, bif:N288_24615, bxe:Bxe_B2518, caby:Cabys_569, btk:BT9727_0165, bif:N288_21585, bif:N288_10570, bif:N288_14185, bif:N288_05165, bif:N288_22775, bif:N288_22835, bif:N288_23875, bif:N288_24435, bif:N288_16255, scou:SCORR_v1c07590, bif:N288_06225, bif:N288_02145, bif:N288_02485, lact:D7I46_10640, bif:N288_20270, bif:N288_23890